Transport, Outer Membrane Porin in Burkholderia gladioli
Subsystem of Burkholderia.gladioli_21_model (LanCong07/maize), a genome-scale metabolic model of Burkholderia gladioli. It holds 17 reactions.
The model file names no subsystems; reactions are grouped by the subsystem or pathway that their identifiers have in BiGG, VMH, KEGG or MetaCyc, so a group may be only a fragment of its pathway.

- CO2 [extracellular space] <-> CO2 [periplasm]. CO2 transport via diffusion (extracellular to periplasm), spontaneous (no gene).
- H2O [extracellular space] <-> H2O [periplasm]. H2O transport via diffusion (extracellular to periplasm), spontaneous (no gene).
Boundary reactions, extracellular space, both ways: L-alanine-D-glutamate-meso-2,6-diaminoheptanedioate; D-Alanyl-D-alanine; Cys Gly; Chloramphenicol; Doxorubicin; Formate; L-Fucose; Fusidic acid; D-Gluconate; D-Glucose; Indole; Potassium; L-alanine-L-glutamate; Shikimate; Tetracycline.